Reactions with no subsystem in Brevundimonas bacteroides DSM 4726
Subsystem of AGORA 1.03 Brevundimonas bacteroides DSM 4726, a genome-scale metabolic model of Brevundimonas bacteroides DSM 4726. It holds 9 reactions and 28 genes.

1. ATP synthase (four protons for one ATP) (ATPS4)
   ADP [cytosol] + 4 H+ [extracellular space] + phosphate [cytosol] -> ATP [cytosol] + H2O [cytosol] + 3 H+ [cytosol]
   Genes: unknown gene and g.240103.CDS.2836 and unknown gene and g.240103.CDS.2677 and g.240103.CDS.2461 and g.240103.CDS.2500 and unknown gene and g.240103.CDS.2612 and g.240103.CDS.2503

2. cytochrome oxidase bd (ubiquinol-8: 2 protons) (CYTBD)
   2 H+ [cytosol] + 0.5 O2 [cytosol] + Ubiquinol-8 [cytosol] -> H2O [cytosol] + 2 H+ [extracellular space] + Ubiquinone-8 [cytosol]
   Genes: (g.240103.CDS.181 and g.240103.CDS.729) or (g.240103.CDS.2366 and unknown genes and g.240103.CDS.1543 and unknown genes and g.240103.CDS.1449 and unknown genes and g.240103.CDS.254 and unknown genes and g.240103.CDS.558 and unknown gene)

3. hydrogenase (ubiquinone-8: 2 protons) (HYD1)
   Hydrogen [cytosol] + 2 H+ [cytosol] + Ubiquinone-8 [cytosol] -> 2 H+ [extracellular space] + Ubiquinol-8 [cytosol]
   Genes: unknown genes and g.240103.CDS.729 and unknown genes

4. NADH dehydrogenase (ubiquinone-8 ) (NADH5)
   H+ + NADH + Ubiquinone-8 -> NAD+ + Ubiquinol-8  (cytosol)
   Genes: g.240103.CDS.2422

5. NADH dehydrogenase (ubiquinone-8 & 3.5 protons) (NADH6), EC 1.6.5.3
   4.5 H+ [cytosol] + NADH [cytosol] + Ubiquinone-8 [cytosol] -> 3.5 H+ [extracellular space] + NAD+ [cytosol] + Ubiquinol-8 [cytosol]
   Genes: g.240103.CDS.1840 and g.240103.CDS.981 and g.240103.CDS.1835 and g.240103.CDS.1041 and g.240103.CDS.1885 and g.240103.CDS.1448 and g.240103.CDS.1255 and g.240103.CDS.1174 and g.240103.CDS.1127 and g.240103.CDS.1834 and g.240103.CDS.1143 and g.240103.CDS.1020 and g.240103.CDS.1156 and g.240103.CDS.1307

6. NADH dehydrogenase (demethylmenaquinone-8 & 0 protons) (NADH9)
   2-Demethylmenaquinone 8 + H+ + NADH -> 2-Demethylmenaquinol 8 + NAD+  (cytosol)
   Genes: g.240103.CDS.2422

7. cytochrome oxidase bd (menaquinol-8: 2 protons) (CYTBD2)
   2 H+ [cytosol] + Menaquinol 8 [cytosol] + 0.5 O2 [cytosol] -> H2O [cytosol] + 2 H+ [extracellular space] + Menaquinone 8 [cytosol]
   Genes: g.240103.CDS.1449 or g.240103.CDS.729 or g.240103.CDS.1543 or g.240103.CDS.181 or g.240103.CDS.2366

8. NADH dehydrogenase (menaquinone-8 & 0 protons) (NADH10)
   H+ + Menaquinone 8 + NADH -> Menaquinol 8 + NAD+  (cytosol)
   Genes: g.240103.CDS.2422

9. biomass496
   0.0030965 10-Formyltetrahydrofolate + 0.0030965 2-Demethylmenaquinone 8 + 0.0030965 5-Methyltetrahydrofolate + 0.0030965 acyl carrier protein + 0.025011 Peptidoglycan polymer (n subunits) + 0.0030965 Adenosylcobalamin + 0.42793 L-alanine + 0.0030965 S-Adenosyl-L-methionine + 0.2467 L-argininium(1+) + 0.20083 L-asparagine + 0.20083 L-aspartate(1-) + 40.1102 ATP + 0.0030965 calcium(2+) + 0.0030965 Chloride + 0.010648 cardiolipin (tetraoctadecanoyl, n-C18:0) + 0.010648 cardiolipin (14-methyl-hexadecanoyl, anteiso-C17) + 0.010648 cardiolipin (15-methyl-hexadecanoyl, iso-C17) + 0.0030965 CoA + 0.0030965 Co2+ + 0.025011 core oligosaccharide lipid A + 0.084104 CTP + 0.0030965 Cu2+ + 0.076146 L-cysteine + 0.010174 dATP + 0.021862 dCTP + 0.021862 dGTP + DNA replication + 0.010174 dTTP + 0.0030965 FAD + 0.0030965 Fe2+ + 0.0030965 Fe3+ + 0.21909 L-glutamine + 0.21909 L-glutamate(1-) + 0.50987 Glycine + 0.0030965 Reduced glutathione + 0.13541 GTP + 35.5403 H2O + 0.079264 L-histidine + 0.2418 L-isoleucine + 0.0030965 potassium + 0.37539 L-leucine + 0.28544 L-lysinium(1+) + 0.1278 L-methionine + 0.0030965 magnesium + 0.0030965 Mn2+ + 0.0030965 Menaquinone 8 + 0.0030965 NAD+ + 0.0030965 NADP+ + 0.010648 phosphatidylethanolamine (dioctadecanoyl, n-C18:0) + 0.010648 Phosphatidylethanolamine (14-methyl-hexadecanoyl, anteiso-C17) + 0.010648 Phosphatidylethanolamine (15-methyl-hexadecanoyl, iso-C17) + 0.010648 Phosphatidylglycerol (dioctadecanoyl, n-C18:0) + 0.010648 Phosphatidylglycerol (14-methyl-hexadecanoyl, anteiso-C17) + 0.010648 Phosphatidylglycerol (15-methyl-hexadecanoyl, iso-C17) + 0.15452 L-phenylalanine + 0.0030965 Protoheme + 0.18435 L-proline + Protein biosynthesis + 0.0030965 Putrescine + 0.0030965 Pyridoxal 5-phosphate + 0.0030965 Ubiquinone-8 + 0.0030965 Riboflavin + RNA transcription + 0.17946 L-serine + 0.0030965 Siroheme + 0.0030965 sulfate + 0.0030965 Spermidine + 0.0030965 5,6,7,8-Tetrahydrofolate + 0.0030965 Thiamine diphosphate + 0.21107 L-threonine + 0.047202 L-tryptophan + 0.12068 L-tyrosine + 0.025011 Undecaprenyl diphosphate + 0.090832 UTP + 0.35223 L-valine + 0.0030965 Zinc -> 0.025011 Peptidoglycan polymer (n-1 subunits) + 40 ADP + 0.0030965 apoprotein + Produced biomass + 0.0030965 Cobinamide + 0.0030965 5,6-Dimethylbenzimidazole + 40 H+ + 39.9969 phosphate + 0.48459 Diphosphate  (cytosol)